# Purine metabolism - Listeria monocytogenes F2365 (serotype 4b)
KEGG pathway lmf00230
Organism: Listeria monocytogenes F2365 (serotype 4b) (Prokaryotes > Bacteria > Bacilli > Listeria)
Genes are placed on KEGG's reference pathway by orthology. The organism may not use every step.
Class: Metabolism > Nucleotide metabolism

## De novo purine biosynthesis, PRPP + glutamine => IMP (module M00048, complete in this genome)
1. 5-Phospho-alpha-D-ribose 1-diphosphate + L-Glutamine => 5-Phosphoribosylamine. 5-Phosphoribosylamine + Diphosphate + L-Glutamate <=> L-Glutamine + 5-Phospho-alpha-D-ribose 1-diphosphate + H2O (R01072, EC 2.4.2.14). Catalysed by amidophosphoribosyltransferase: purF (LMOf2365_1793).
2. 5-Phosphoribosylamine => 5'-Phosphoribosylglycinamide. ATP + 5-Phosphoribosylamine + Glycine <=> ADP + Orthophosphate + 5'-Phosphoribosylglycinamide (R04144, EC 6.3.4.13). Catalysed by phosphoribosylamine---glycine ligase: purD (LMOf2365_1789).
3. 5'-Phosphoribosylglycinamide => 5'-Phosphoribosyl-N-formylglycinamide. 10-Formyltetrahydrofolate + 5'-Phosphoribosylglycinamide <=> Tetrahydrofolate + 5'-Phosphoribosyl-N-formylglycinamide (R04325, EC 2.1.2.2). Catalysed by phosphoribosylglycinamide formyltransferase 1: purN (LMOf2365_1791).
4. 5'-Phosphoribosyl-N-formylglycinamide => 2-(Formamido)-N1-(5'-phosphoribosyl)acetamidine. ATP + 5'-Phosphoribosyl-N-formylglycinamide + L-Glutamine + H2O <=> ADP + Orthophosphate + 2-(Formamido)-N1-(5'-phosphoribosyl)acetamidine + L-Glutamate (R04463, EC 6.3.5.3). Catalysed by phosphoribosylformylglycinamidine synthase subunit PurS: purS (LMOf2365_1796); phosphoribosylformylglycinamidine synthase subunit PurQ / glutaminase: purQ (LMOf2365_1795); phosphoribosylformylglycinamidine synthase subunit PurL: purL (LMOf2365_1794).
5. 2-(Formamido)-N1-(5'-phosphoribosyl)acetamidine => Aminoimidazole ribotide. ATP + 2-(Formamido)-N1-(5'-phosphoribosyl)acetamidine <=> ADP + Orthophosphate + Aminoimidazole ribotide (R04208, EC 6.3.3.1). Catalysed by phosphoribosylformylglycinamidine cyclo-ligase: purM (LMOf2365_1792).
6. Aminoimidazole ribotide => 5-Carboxyamino-1-(5-phospho-D-ribosyl)imidazole. ATP + Aminoimidazole ribotide + HCO3- <=> ADP + Orthophosphate + 5-Carboxyamino-1-(5-phospho-D-ribosyl)imidazole (R07404, EC 6.3.4.18). Catalysed by 5-(carboxyamino)imidazole ribonucleotide synthase: purK (LMOf2365_1799).
7. 5-Carboxyamino-1-(5-phospho-D-ribosyl)imidazole <=> 1-(5-Phospho-D-ribosyl)-5-amino-4-imidazolecarboxylate (R07405, EC 5.4.99.18). Catalysed by 5-(carboxyamino)imidazole ribonucleotide mutase: purE (LMOf2365_1800).
8. 1-(5-Phospho-D-ribosyl)-5-amino-4-imidazolecarboxylate <=> 1-(5'-Phosphoribosyl)-5-amino-4-(N-succinocarboxamide)-imidazole. ATP + 1-(5-Phospho-D-ribosyl)-5-amino-4-imidazolecarboxylate + L-Aspartate <=> ADP + Orthophosphate + 1-(5'-Phosphoribosyl)-5-amino-4-(N-succinocarboxamide)-imidazole (R04591, EC 6.3.2.6). Catalysed by phosphoribosylaminoimidazole-succinocarboxamide synthase: purC (LMOf2365_1797).
9. 1-(5'-Phosphoribosyl)-5-amino-4-(N-succinocarboxamide)-imidazole <=> 1-(5'-Phosphoribosyl)-5-amino-4-imidazolecarboxamide. 1-(5'-Phosphoribosyl)-5-amino-4-(N-succinocarboxamide)-imidazole <=> Fumarate + 1-(5'-Phosphoribosyl)-5-amino-4-imidazolecarboxamide (R04559, EC 4.3.2.2). Catalysed by adenylosuccinate lyase: purB (LMOf2365_1798).
10. 1-(5'-Phosphoribosyl)-5-amino-4-imidazolecarboxamide => 1-(5'-Phosphoribosyl)-5-formamido-4-imidazolecarboxamide. 10-Formyltetrahydrofolate + 1-(5'-Phosphoribosyl)-5-amino-4-imidazolecarboxamide <=> Tetrahydrofolate + 1-(5'-Phosphoribosyl)-5-formamido-4-imidazolecarboxamide (R04560, EC 2.1.2.3). Catalysed by phosphoribosylaminoimidazolecarboxamide formyltransferase / IMP cyclohydrolase: purH (LMOf2365_1790).
11. 1-(5'-Phosphoribosyl)-5-formamido-4-imidazolecarboxamide <=> IMP. IMP + H2O <=> 1-(5'-Phosphoribosyl)-5-formamido-4-imidazolecarboxamide (R01127, EC 3.5.4.10). Catalysed by phosphoribosylaminoimidazolecarboxamide formyltransferase / IMP cyclohydrolase: purH.

## Guanine ribonucleotide biosynthesis, IMP => GDP,GTP (module M00050, complete in this genome)
1. IMP => Xanthosine 5'-phosphate. IMP + NAD+ + H2O <=> Xanthosine 5'-phosphate + NADH + H+ (R01130, EC 1.1.1.205). Catalysed by IMP dehydrogenase: guaB (LMOf2365_2746), LMOf2365_0150.
2. Xanthosine 5'-phosphate => GMP. ATP + Xanthosine 5'-phosphate + Ammonia <=> AMP + Diphosphate + GMP (R01230, EC 6.3.5.2). Catalysed by GMP synthase (glutamine-hydrolysing): guaA (LMOf2365_1110). Alternatively: ATP + Xanthosine 5'-phosphate + L-Glutamine + H2O <=> AMP + Diphosphate + GMP + L-Glutamate (R01231, EC 6.3.5.2). Catalysed by GMP synthase (glutamine-hydrolysing): guaA.
3. GMP <=> GDP. ATP + GMP <=> ADP + GDP (R00332, EC 2.7.4.8). Catalysed by guanylate kinase: LMOf2365_1855.
4. GDP <=> GTP. ATP + GDP <=> ADP + GTP (R00330, EC 2.7.4.6). Catalysed by nucleoside-diphosphate kinase: ndk (LMOf2365_1958).

## Adenine ribonucleotide biosynthesis, IMP => ADP,ATP (module M00049, complete in this genome)
1. IMP => N6-(1,2-Dicarboxyethyl)-AMP. GTP + IMP + L-Aspartate <=> GDP + Orthophosphate + N6-(1,2-Dicarboxyethyl)-AMP (R01135, EC 6.3.4.4). Catalysed by adenylosuccinate synthase: purA (LMOf2365_0065).
2. N6-(1,2-Dicarboxyethyl)-AMP => AMP. N6-(1,2-Dicarboxyethyl)-AMP <=> Fumarate + AMP (R01083, EC 4.3.2.2). Catalysed by adenylosuccinate lyase: purB.
3. AMP <=> ADP. ATP + AMP <=> 2 ADP (R00127, EC 2.7.4.3). Catalysed by adenylate kinase: LMOf2365_2584.
4. ADP <=> ATP. ATP + NDP <=> ADP + Nucleoside triphosphate (R00331, EC 2.7.4.6). Catalysed by nucleoside-diphosphate kinase: ndk.

## Deoxyribonucleotide biosynthesis, ADP/GDP/CDP/UDP => dATP/dGTP/dCTP/dUTP (module M00053, complete in this genome)
1. ADP => dADP. dADP + Thioredoxin disulfide + H2O <=> Thioredoxin + ADP (R02017, EC 1.17.4.1). Catalysed by ribonucleoside-diphosphate reductase alpha chain: nrdA (LMOf2365_2187); ribonucleoside-diphosphate reductase beta chain: nrdB (LMOf2365_2186).
2. dADP <=> dATP. ATP + dADP <=> ADP + dATP (R01137, EC 2.7.4.6). Catalysed by nucleoside-diphosphate kinase: ndk.
3. New starting compound: GDP => dGDP. dGDP + Thioredoxin disulfide + H2O <=> GDP + Thioredoxin (R02019, EC 1.17.4.1). Catalysed by ribonucleoside-diphosphate reductase alpha chain: nrdA; ribonucleoside-diphosphate reductase beta chain: nrdB.
4. dGDP <=> dGTP. ATP + dGDP <=> ADP + dGTP (R01857, EC 2.7.4.6). Catalysed by nucleoside-diphosphate kinase: ndk.
5. New starting compound: CDP => dCDP. dCDP + Thioredoxin disulfide + H2O <=> Thioredoxin + CDP (R02024, EC 1.17.4.1). Catalysed by ribonucleoside-diphosphate reductase alpha chain: nrdA; ribonucleoside-diphosphate reductase beta chain: nrdB.
6. dCDP => dCTP. ATP + dCDP <=> ADP + dCTP (R02326, EC 2.7.4.6). Catalysed by nucleoside-diphosphate kinase: ndk.
7. New starting compound: UDP => dUDP. dUDP + Thioredoxin disulfide + H2O <=> Thioredoxin + UDP (R02018, EC 1.17.4.1). Catalysed by ribonucleoside-diphosphate reductase alpha chain: nrdA; ribonucleoside-diphosphate reductase beta chain: nrdB.
8. dUDP => dUTP. ATP + dUDP <=> ADP + dUTP (R02331, EC 2.7.4.6). Catalysed by nucleoside-diphosphate kinase: ndk.

## Guanine ribonucleotide degradation, GMP => Urate (module M00959, partly present)
1. GMP => Guanosine. GMP + H2O <=> Guanosine + Orthophosphate (R01227, EC 3.1.3.5). Catalysed by 5'-nucleotidase: LMOf2365_0148.
2. Guanosine <=> Guanine. Guanosine + Orthophosphate <=> Guanine + alpha-D-Ribose 1-phosphate (R02147, EC 2.4.2.1). Catalysed by purine-nucleoside phosphorylase: LMOf2365_1983; purine-nucleoside phosphorylase: deoD (LMOf2365_1884).
3. Guanine => Xanthine. Reaction R01676. No gene is listed for this step.
4. Xanthine => Urate. Reaction R02103 or R02107. No gene is listed for this step.

## Further reactions
- IMP => Inosine. IMP + H2O <=> Inosine + Orthophosphate (R01126, EC 3.1.3.5). Catalysed by 5'-nucleotidase: LMOf2365_0148.
- AMP => Adenosine. AMP + H2O <=> Adenosine + Orthophosphate (R00183, EC 3.1.3.5). Catalysed by 5'-nucleotidase: LMOf2365_0148.
- Inosine <=> Hypoxanthine. Inosine + Orthophosphate <=> Hypoxanthine + alpha-D-Ribose 1-phosphate (R01863, EC 2.4.2.1). Catalysed by purine-nucleoside phosphorylase: LMOf2365_1983; purine-nucleoside phosphorylase: deoD.
- D-Ribose 5-phosphate => 5-Phospho-alpha-D-ribose 1-diphosphate. ATP + D-Ribose 5-phosphate <=> AMP + 5-Phospho-alpha-D-ribose 1-diphosphate (R01049, EC 2.7.6.1). Catalysed by ribose-phosphate pyrophosphokinase: prs-2 (LMOf2365_0538), prs-1 (LMOf2365_0210).
- 1-(5'-Phosphoribosyl)-5-amino-4-imidazolecarboxamide <=> 5-Amino-4-imidazolecarboxyamide. 1-(5'-Phosphoribosyl)-5-amino-4-imidazolecarboxamide + Diphosphate <=> 5-Amino-4-imidazolecarboxyamide + 5-Phospho-alpha-D-ribose 1-diphosphate (R04378, EC 2.4.2.7). Catalysed by adenine phosphoribosyltransferase: apt (LMOf2365_1543).
- Adenine => Hypoxanthine. Adenine + H2O <=> Hypoxanthine + Ammonia (R01244, EC 3.5.4.2). Catalysed by adenine deaminase: ade (LMOf2365_1767).
- Hypoxanthine => IMP. IMP + Diphosphate <=> Hypoxanthine + 5-Phospho-alpha-D-ribose 1-diphosphate (R01132, EC 2.4.2.8). Catalysed by bifunctional protein TilS/HprT: LMOf2365_0230.
- Adenine <=> Deoxyadenosine. Deoxyadenosine + Orthophosphate <=> Adenine + 2-Deoxy-D-ribose 1-phosphate (R02557, EC 2.4.2.1). Catalysed by purine-nucleoside phosphorylase: LMOf2365_1983; purine-nucleoside phosphorylase: deoD.
- dAMP <=> dADP. ATP + dAMP <=> ADP + dADP (R01547, EC 2.7.4.3). Catalysed by adenylate kinase: LMOf2365_2584.
- dAMP <=> Deoxyadenosine. dAMP + H2O <=> Deoxyadenosine + Orthophosphate (R02088, EC 3.1.3.5). Catalysed by 5'-nucleotidase: LMOf2365_0148.
- Deoxyinosine <=> Hypoxanthine. Deoxyinosine + Orthophosphate <=> Hypoxanthine + 2-Deoxy-D-ribose 1-phosphate (R02748, EC 2.4.2.1). Catalysed by purine-nucleoside phosphorylase: LMOf2365_1983; purine-nucleoside phosphorylase: deoD.
- AMP <=> Adenine. AMP + Diphosphate <=> Adenine + 5-Phospho-alpha-D-ribose 1-diphosphate (R00190, EC 2.4.2.7). Catalysed by adenine phosphoribosyltransferase: apt.
- Adenosine <=> Adenine. Adenosine + Orthophosphate <=> Adenine + alpha-D-Ribose 1-phosphate (R01561, EC 2.4.2.1). Catalysed by purine-nucleoside phosphorylase: LMOf2365_1983; purine-nucleoside phosphorylase: deoD.
- Xanthine => Xanthosine 5'-phosphate. Xanthosine 5'-phosphate + Diphosphate <=> Xanthine + 5-Phospho-alpha-D-ribose 1-diphosphate (R02142, EC 2.4.2.22, 2.4.2.8). Catalysed by xanthine phosphoribosyltransferase: xpt (LMOf2365_1914); bifunctional protein TilS/HprT: LMOf2365_0230.
- Xanthosine 5'-phosphate => Xanthosine. Xanthosine 5'-phosphate + H2O <=> Xanthosine + Orthophosphate (R02719, EC 3.1.3.5). Catalysed by 5'-nucleotidase: LMOf2365_0148.
- Xanthosine <=> Xanthine. Xanthosine + Orthophosphate <=> Xanthine + alpha-D-Ribose 1-phosphate (R02297, EC 2.4.2.1). Catalysed by purine-nucleoside phosphorylase: LMOf2365_1983; purine-nucleoside phosphorylase: deoD.
- Allantoate => (S)-Ureidoglycine. Allantoate + H2O <=> (S)-Ureidoglycine + Ammonia + CO2 (R02423, EC 3.5.3.9). Catalysed by allantoate deiminase: LMOf2365_0566.
- Carbamoyl phosphate => HCO3- + Ammonia. ATP + Ammonia + HCO3- <=> ADP + Carbamoyl phosphate + H2O (R00150, EC 2.7.2.2). Catalysed by carbamate kinase: arcC (LMOf2365_0048).
- ATP => dATP. ATP + Formate <=> dATP + CO2 + H2O (R11634, EC 1.1.98.6). Catalysed by ribonucleoside-triphosphate reductase (formate): nrdD (LMOf2365_0299).
- Guanine => GMP. GMP + Diphosphate <=> Guanine + 5-Phospho-alpha-D-ribose 1-diphosphate (R01229, EC 2.4.2.22, 2.4.2.8). Catalysed by xanthine phosphoribosyltransferase: xpt; bifunctional protein TilS/HprT: LMOf2365_0230.
- dGTP => dGMP. dGTP + H2O <=> dGMP + Diphosphate (R01855, EC 3.6.1.-). Catalysed by XTP/dITP diphosphohydrolase: LMOf2365_1248.
- dGMP <=> Deoxyguanosine. dGMP + H2O <=> Deoxyguanosine + Orthophosphate (R01968, EC 3.1.3.5). Catalysed by 5'-nucleotidase: LMOf2365_0148.
- dGMP <=> dGDP. ATP + dGMP <=> ADP + dGDP (R02090, EC 2.7.4.8). Catalysed by guanylate kinase: LMOf2365_1855.
- N6-Succino-2-amino-2'-deoxyadenylate => dZMP. N6-Succino-2-amino-2'-deoxyadenylate <=> dZMP + Fumarate (R12851, EC 4.3.2.2). Catalysed by adenylosuccinate lyase: purB.
- dZMP => dZDP. dZMP + ATP <=> dZDP + ADP (R12852, EC 2.7.4.8). Catalysed by guanylate kinase: LMOf2365_1855.
- dZDP => dZTP. dZDP + ATP <=> dZTP + ADP (R12853, EC 2.7.4.6). Catalysed by nucleoside-diphosphate kinase: ndk.
- Deoxyguanosine <=> Guanine. Deoxyguanosine + Orthophosphate <=> Guanine + 2-Deoxy-D-ribose 1-phosphate (R01969, EC 2.4.2.1). Catalysed by purine-nucleoside phosphorylase: LMOf2365_1983; purine-nucleoside phosphorylase: deoD.
- dGTP => Deoxyguanosine. dGTP + H2O <=> Deoxyguanosine + Triphosphate (R01856, EC 3.1.5.1). Catalysed by dGTPase: dgt (LMOf2365_2636).
- GTP => Guanosine 3'-diphosphate 5'-triphosphate. ATP + GTP <=> AMP + Guanosine 3'-diphosphate 5'-triphosphate (R00429, EC 2.7.6.5). Catalysed by GTP diphosphokinase / guanosine-3',5'-bis(diphosphate) 3'-diphosphatase: relA (LMOf2365_1542); GTP pyrophosphokinase: LMOf2365_0987, LMOf2365_0818.
- Guanosine 3',5'-bis(diphosphate) <=> GDP. Guanosine 3',5'-bis(diphosphate) + H2O <=> GDP + Diphosphate (R00336, EC 3.1.7.2). Catalysed by GTP diphosphokinase / guanosine-3',5'-bis(diphosphate) 3'-diphosphatase: relA.
- GTP => dGTP. GTP + Formate <=> dGTP + CO2 + H2O (R11633, EC 1.1.98.6). Catalysed by ribonucleoside-triphosphate reductase (formate): nrdD.
- IDP <=> ITP. ATP + IDP <=> ADP + ITP (R00722, EC 2.7.4.6). Catalysed by nucleoside-diphosphate kinase: ndk.
- ITP => IMP. ITP + H2O <=> IMP + Diphosphate (R00720, EC 3.6.1.66). Catalysed by XTP/dITP diphosphohydrolase: LMOf2365_1248.
- ADP-ribose => D-Ribose 5-phosphate. ADP-ribose + H2O <=> AMP + D-Ribose 5-phosphate (R01054, EC 3.6.1.13, 3.6.1.-). Catalysed by ADP-ribose diphosphatase: LMOf2365_1995.
- alpha-D-Ribose 1-phosphate <=> D-Ribose 5-phosphate (R01057, EC 5.4.2.2, 5.4.2.7). Catalysed by phosphoglucomutase: LMOf2365_2448; phosphopentomutase: deoB (LMOf2365_1984).
- XTP => Xanthosine 5'-phosphate. XTP + H2O <=> Xanthosine 5'-phosphate + Diphosphate (R02720, EC 3.6.1.66). Catalysed by XTP/dITP diphosphohydrolase: LMOf2365_1248.
- dIDP <=> dITP. ATP + dIDP <=> ADP + dITP (R03530, EC 2.7.4.6). Catalysed by nucleoside-diphosphate kinase: ndk.
- dITP => 2'-Deoxyinosine 5'-phosphate. dITP + H2O <=> 2'-Deoxyinosine 5'-phosphate + Diphosphate (R03531, EC 3.6.1.66). Catalysed by XTP/dITP diphosphohydrolase: LMOf2365_1248.
- 2',3'-Cyclic AMP => 3'-AMP. 2',3'-Cyclic AMP + H2O <=> 3'-AMP (R03537, EC 3.1.4.16). Catalysed by 2',3'-cyclic-nucleotide 2'-phosphodiesterase: LMOf2365_1420.
- 2',3'-Cyclic GMP => Guanosine 3'-phosphate. 2',3'-Cyclic GMP + H2O <=> Guanosine 3'-phosphate (R05135, EC 3.1.4.16). Catalysed by 2',3'-cyclic-nucleotide 2'-phosphodiesterase: LMOf2365_1420.

## Modules complete in this genome
- De novo purine biosynthesis, PRPP + glutamine => IMP (M00048)
- Adenine ribonucleotide biosynthesis, IMP => ADP,ATP (M00049)
- Guanine ribonucleotide biosynthesis, IMP => GDP,GTP (M00050)
- Deoxyribonucleotide biosynthesis, ADP/GDP/CDP/UDP => dATP/dGTP/dCTP/dUTP (M00053)
- PRPP biosynthesis, ribose-5P => PRPP (M00005)
